De Novo Triacylglycerol Biosynthesis TG(22:0/21:0/a-17:0) (PW163005)

Organism: Bos taurus
Category: Metabolic
Propagated by homology from PW037169

Summary:
A triglyceride (TG, triacylglycerol, TAG, or triacylglyceride) is an ester derived from glycerol and three fatty acids. Triglycerides are the main constituents of body fat in humans and other animals, as well as vegetable fat. They are also present in the blood to enable the bidirectional transference of adipose fat and blood glucose from the liver, and are a major component of human skin oils. (Wikipedia) De novo biosynthesis of triglycerides is also known as the phosphatidic acid pathway, and it is mainly associated with the liver and adipose tissue. All membrane-localized enzymes are coloured dark green in the image. First, dihydroxyacetone phosphate (or glycerone phosphate) from glycolysis is used by the cytosolic enzyme glycerol-3-phosphate dehydrogenase [NAD(+)] to synthesize sn-glycerol 3-phosphate. Second, the mitochondrial outer membrane enzyme glycerol-3-phosphate acyltransferase esterifies an acyl-group to the sn-1 position of sn-glycerol 3-phosphate to form 1-acyl-sn-glycerol 3-phosphate (lysophosphatidic acid or LPA). The next three steps are localized to the endoplasmic reticulum membrane. The enzyme 1-acyl-sn-glycerol-3-phosphate acyltransferase converts LPA into phosphatidic acid (1,2-diacyl-sn-glycerol 3-phosphate) by esterifying an acyl-group to the sn-2 position of the glycerol backbone. Next, magnesium-dependent phosphatidate phosphatase catalyzes the conversion of phosphatidic acid into diacylglycerol. Last, the enzyme diacylglycerol O-acyltransferase synthesizes triacylglycerol from diacylglycerol and a fatty acyl-CoA.

Reactions among these elements:
1. Dihydroxyacetone phosphate + NADH => Glycerol 3-phosphate + NAD; catalyst: Glycerol-3-phosphate dehydrogenase [NAD(+)], cytoplasmic (GPD1)
2. Docosanoyl-CoA + Glycerol 3-phosphate => Coenzyme A + LysoPA(22:0/0:0); catalyst: Glycerol-3-phosphate acyltransferase (GNPAT)
3. LysoPA(22:0/0:0) + Heneicosanoyl-CoA => Coenzyme A + PA(22:0/21:0); catalyst: 1-Acyl-sn-glycerol-3-phosphate acyltransferase
4. PA(22:0/21:0) + Water => DG(22:0/21:0/0:0) + Phosphate; catalyst: Phosphatidate phosphatase
5. DG(22:0/21:0/0:0) + Anteisoheptadecanoyl-CoA => TG(22:0/21:0/a-17:0) + Coenzyme A; catalyst: Diacylglycerol O-acyltransferase

Proteins:
Glycerol-3-phosphate dehydrogenase [NAD(+)], cytoplasmic (GPD1, Q5EA88)

Metabolites:
Anteisoheptadecanoyl-CoA; Coenzyme A; DG(22:0/21:0/0:0); Dihydroxyacetone phosphate; Docosanoyl-CoA; Glycerol 3-phosphate; Heneicosanoyl-CoA; Hydrogen Ion; LysoPA(22:0/0:0); NAD; NADH; PA(22:0/21:0); Phosphate; TG(22:0/21:0/a-17:0); Water